Pathway: Fatty acid metabolism - Escherichia coli O111:H- 11128 (EHEC)
KEGG pathway eoi01212
Organism: Escherichia coli O111:H- 11128 (EHEC) (Prokaryotes > Bacteria > Enterobacteria > Escherichia)
Genes are placed on KEGG's reference pathway by orthology. The organism may not use every step.
Class: Pathway map

## Fatty acid biosynthesis, elongation (module M00083, complete in this genome)
Step 1: Acetyl-[acyl-carrier protein] + Malonyl-[acyl-carrier protein] => Acetoacetyl-[acp]. Acetyl-[acyl-carrier protein] + Malonyl-[acyl-carrier protein] <=> Acetoacetyl-[acp] + CO2 + Acyl-carrier protein (R04355, EC 2.3.1.179, 2.3.1.41). Catalysed by 3-oxoacyl-[acyl-carrier-protein] synthase I: fabB (ECO111_3071); 3-oxoacyl-[acyl-carrier-protein] synthase II: fabF (ECO111_1372).
Step 2: Acetoacetyl-[acp] => (3R)-3-Hydroxybutanoyl-[acyl-carrier protein]. (3R)-3-Hydroxybutanoyl-[acyl-carrier protein] + NADP+ <=> Acetoacetyl-[acp] + NADPH + H+ (R04533, EC 1.1.1.100). Catalysed by 3-oxoacyl-[acyl-carrier protein] reductase: fabG (ECO111_1370).
Step 3: (3R)-3-Hydroxybutanoyl-[acyl-carrier protein] => But-2-enoyl-[acyl-carrier protein]. (3R)-3-Hydroxybutanoyl-[acyl-carrier protein] <=> But-2-enoyl-[acyl-carrier protein] + H2O (R04428, EC 4.2.1.59). Catalysed by 3-hydroxyacyl-[acyl-carrier protein] dehydratase / trans-2-decenoyl-[acyl-carrier protein] isomerase: fabA (ECO111_1022); 3-hydroxyacyl-[acyl-carrier-protein] dehydratase: fabZ (ECO111_0181).
Step 4: But-2-enoyl-[acyl-carrier protein] => Butyryl-[acp]. Butyryl-[acp] + NAD+ <=> But-2-enoyl-[acyl-carrier protein] + NADH + H+ (R04429, EC 1.3.1.9). Catalysed by enoyl-[acyl-carrier protein] reductase I: fabI (ECO111_1671). Alternatively: Butyryl-[acp] + NADP+ <=> But-2-enoyl-[acyl-carrier protein] + NADPH + H+ (R04430, EC 1.3.1.10). Catalysed by enoyl-[acyl-carrier protein] reductase I: fabI.
Step 5: Butyryl-[acp] + Malonyl-[acyl-carrier protein] => 3-Oxohexanoyl-[acp]. Butyryl-[acp] + Malonyl-[acyl-carrier protein] <=> 3-Oxohexanoyl-[acp] + CO2 + Acyl-carrier protein (R04952, EC 2.3.1.179, 2.3.1.41). Catalysed by 3-oxoacyl-[acyl-carrier-protein] synthase I: fabB; 3-oxoacyl-[acyl-carrier-protein] synthase II: fabF.
Step 6: 3-Oxohexanoyl-[acp] => (3R)-3-Hydroxyhexanoyl-[acyl-carrier protein]. (3R)-3-Hydroxyhexanoyl-[acyl-carrier protein] + NADP+ <=> 3-Oxohexanoyl-[acp] + NADPH + H+ (R04953, EC 1.1.1.100). Catalysed by 3-oxoacyl-[acyl-carrier protein] reductase: fabG.
Step 7: (3R)-3-Hydroxyhexanoyl-[acyl-carrier protein] => trans-Hex-2-enoyl-[acp]. (3R)-3-Hydroxyhexanoyl-[acyl-carrier protein] <=> trans-Hex-2-enoyl-[acp] + H2O (R04954, EC 4.2.1.59). Catalysed by 3-hydroxyacyl-[acyl-carrier protein] dehydratase / trans-2-decenoyl-[acyl-carrier protein] isomerase: fabA; 3-hydroxyacyl-[acyl-carrier-protein] dehydratase: fabZ.
Step 8: trans-Hex-2-enoyl-[acp] => Hexanoyl-[acp]. Hexanoyl-[acp] + NAD+ <=> trans-Hex-2-enoyl-[acp] + NADH + H+ (R04955, EC 1.3.1.9). Catalysed by enoyl-[acyl-carrier protein] reductase I: fabI. Alternatively: Hexanoyl-[acp] + NADP+ <=> trans-Hex-2-enoyl-[acp] + NADPH + H+ (R04956, EC 1.3.1.10). Catalysed by enoyl-[acyl-carrier protein] reductase I: fabI.
Step 9: Hexanoyl-[acp] + Malonyl-[acyl-carrier protein] => 3-Oxooctanoyl-[acp]. Hexanoyl-[acp] + Malonyl-[acyl-carrier protein] <=> 3-Oxooctanoyl-[acp] + CO2 + Acyl-carrier protein (R04957, EC 2.3.1.179, 2.3.1.41). Catalysed by 3-oxoacyl-[acyl-carrier-protein] synthase I: fabB; 3-oxoacyl-[acyl-carrier-protein] synthase II: fabF.
Step 10: 3-Oxooctanoyl-[acp] => (3R)-3-Hydroxyoctanoyl-[acyl-carrier protein]. (3R)-3-Hydroxyoctanoyl-[acyl-carrier protein] + NADP+ <=> 3-Oxooctanoyl-[acp] + NADPH + H+ (R04536, EC 1.1.1.100). Catalysed by 3-oxoacyl-[acyl-carrier protein] reductase: fabG.
Step 11: (3R)-3-Hydroxyoctanoyl-[acyl-carrier protein] => trans-Oct-2-enoyl-[acp]. (3R)-3-Hydroxyoctanoyl-[acyl-carrier protein] <=> trans-Oct-2-enoyl-[acp] + H2O (R04537, EC 4.2.1.59). Catalysed by 3-hydroxyacyl-[acyl-carrier protein] dehydratase / trans-2-decenoyl-[acyl-carrier protein] isomerase: fabA; 3-hydroxyacyl-[acyl-carrier-protein] dehydratase: fabZ.
Step 12: trans-Oct-2-enoyl-[acp] => Octanoyl-[acp]. Octanoyl-[acp] + NAD+ <=> trans-Oct-2-enoyl-[acp] + NADH + H+ (R04958, EC 1.3.1.9). Catalysed by enoyl-[acyl-carrier protein] reductase I: fabI. Alternatively: Octanoyl-[acp] + NADP+ <=> trans-Oct-2-enoyl-[acp] + NADPH + H+ (R04959, EC 1.3.1.10). Catalysed by enoyl-[acyl-carrier protein] reductase I: fabI.
Step 13: Octanoyl-[acp] + Malonyl-[acyl-carrier protein] => 3-Oxodecanoyl-[acp]. Octanoyl-[acp] + Malonyl-[acyl-carrier protein] <=> 3-Oxodecanoyl-[acp] + CO2 + Acyl-carrier protein (R04960, EC 2.3.1.179, 2.3.1.41). Catalysed by 3-oxoacyl-[acyl-carrier-protein] synthase I: fabB; 3-oxoacyl-[acyl-carrier-protein] synthase II: fabF.
Step 14: 3-Oxodecanoyl-[acp] => (3R)-3-Hydroxydecanoyl-[acyl-carrier protein]. (3R)-3-Hydroxydecanoyl-[acyl-carrier protein] + NADP+ <=> 3-Oxodecanoyl-[acp] + NADPH (R04534, EC 1.1.1.100). Catalysed by 3-oxoacyl-[acyl-carrier protein] reductase: fabG.
Step 15: (3R)-3-Hydroxydecanoyl-[acyl-carrier protein] => trans-Dec-2-enoyl-[acp]. (3R)-3-Hydroxydecanoyl-[acyl-carrier protein] <=> trans-Dec-2-enoyl-[acp] + H2O (R04535, EC 4.2.1.59). Catalysed by 3-hydroxyacyl-[acyl-carrier protein] dehydratase / trans-2-decenoyl-[acyl-carrier protein] isomerase: fabA; 3-hydroxyacyl-[acyl-carrier-protein] dehydratase: fabZ.
Step 16: trans-Dec-2-enoyl-[acp] => Decanoyl-[acp]. Decanoyl-[acp] + NAD+ <=> trans-Dec-2-enoyl-[acp] + NADH + H+ (R04961, EC 1.3.1.9). Catalysed by enoyl-[acyl-carrier protein] reductase I: fabI. Alternatively: Decanoyl-[acp] + NADP+ <=> trans-Dec-2-enoyl-[acp] + NADPH + H+ (R04962, EC 1.3.1.10). Catalysed by enoyl-[acyl-carrier protein] reductase I: fabI.
Step 17: Decanoyl-[acp] + Malonyl-[acyl-carrier protein] => 3-Oxododecanoyl-[acp]. Decanoyl-[acp] + Malonyl-[acyl-carrier protein] <=> 3-Oxododecanoyl-[acp] + CO2 + Acyl-carrier protein (R04963, EC 2.3.1.179, 2.3.1.41). Catalysed by 3-oxoacyl-[acyl-carrier-protein] synthase I: fabB; 3-oxoacyl-[acyl-carrier-protein] synthase II: fabF.
Step 18: 3-Oxododecanoyl-[acp] => (3R)-3-Hydroxydodecanoyl-[acyl-carrier protein]. (3R)-3-Hydroxydodecanoyl-[acyl-carrier protein] + NADP+ <=> 3-Oxododecanoyl-[acp] + NADPH + H+ (R04964, EC 1.1.1.100). Catalysed by 3-oxoacyl-[acyl-carrier protein] reductase: fabG.
Step 19: (3R)-3-Hydroxydodecanoyl-[acyl-carrier protein] => trans-Dodec-2-enoyl-[acp]. (3R)-3-Hydroxydodecanoyl-[acyl-carrier protein] <=> trans-Dodec-2-enoyl-[acp] + H2O (R04965, EC 4.2.1.59). Catalysed by 3-hydroxyacyl-[acyl-carrier protein] dehydratase / trans-2-decenoyl-[acyl-carrier protein] isomerase: fabA; 3-hydroxyacyl-[acyl-carrier-protein] dehydratase: fabZ.
Step 20: trans-Dodec-2-enoyl-[acp] => Dodecanoyl-[acyl-carrier protein]. Dodecanoyl-[acyl-carrier protein] + NAD+ <=> trans-Dodec-2-enoyl-[acp] + NADH + H+ (R04724, EC 1.3.1.9). Catalysed by enoyl-[acyl-carrier protein] reductase I: fabI. Alternatively: Dodecanoyl-[acyl-carrier protein] + NADP+ <=> trans-Dodec-2-enoyl-[acp] + NADPH + H+ (R04725, EC 1.3.1.10). Catalysed by enoyl-[acyl-carrier protein] reductase I: fabI.
Step 21: Dodecanoyl-[acyl-carrier protein] + Malonyl-[acyl-carrier protein] => 3-Oxotetradecanoyl-[acp]. Dodecanoyl-[acyl-carrier protein] + Malonyl-[acyl-carrier protein] <=> 3-Oxotetradecanoyl-[acp] + CO2 + Acyl-carrier protein (R04726, EC 2.3.1.179, 2.3.1.41). Catalysed by 3-oxoacyl-[acyl-carrier-protein] synthase I: fabB; 3-oxoacyl-[acyl-carrier-protein] synthase II: fabF.
Step 22: 3-Oxotetradecanoyl-[acp] => (3R)-3-Hydroxytetradecanoyl-[acyl-carrier protein]. (3R)-3-Hydroxytetradecanoyl-[acyl-carrier protein] + NADP+ <=> 3-Oxotetradecanoyl-[acp] + NADPH + H+ (R04566, EC 1.1.1.100). Catalysed by 3-oxoacyl-[acyl-carrier protein] reductase: fabG.
Step 23: (3R)-3-Hydroxytetradecanoyl-[acyl-carrier protein] => trans-Tetradec-2-enoyl-[acp]. (3R)-3-Hydroxytetradecanoyl-[acyl-carrier protein] <=> trans-Tetradec-2-enoyl-[acp] + H2O (R04568, EC 4.2.1.59). Catalysed by 3-hydroxyacyl-[acyl-carrier protein] dehydratase / trans-2-decenoyl-[acyl-carrier protein] isomerase: fabA; 3-hydroxyacyl-[acyl-carrier-protein] dehydratase: fabZ.
Step 24: trans-Tetradec-2-enoyl-[acp] => Tetradecanoyl-[acp]. Tetradecanoyl-[acp] + NAD+ <=> trans-Tetradec-2-enoyl-[acp] + NADH + H+ (R04966, EC 1.3.1.9). Catalysed by enoyl-[acyl-carrier protein] reductase I: fabI. Alternatively: Tetradecanoyl-[acp] + NADP+ <=> trans-Tetradec-2-enoyl-[acp] + NADPH + H+ (R04967, EC 1.3.1.10). Catalysed by enoyl-[acyl-carrier protein] reductase I: fabI.
Step 25: Tetradecanoyl-[acp] + Malonyl-[acyl-carrier protein] => 3-Oxohexadecanoyl-[acp]. Tetradecanoyl-[acp] + Malonyl-[acyl-carrier protein] <=> 3-Oxohexadecanoyl-[acp] + CO2 + Acyl-carrier protein (R04968, EC 2.3.1.179, 2.3.1.41). Catalysed by 3-oxoacyl-[acyl-carrier-protein] synthase I: fabB; 3-oxoacyl-[acyl-carrier-protein] synthase II: fabF.
Step 26: 3-Oxohexadecanoyl-[acp] => (3R)-3-Hydroxypalmitoyl-[acyl-carrier protein]. (3R)-3-Hydroxypalmitoyl-[acyl-carrier protein] + NADP+ <=> 3-Oxohexadecanoyl-[acp] + NADPH + H+ (R04543, EC 1.1.1.100). Catalysed by 3-oxoacyl-[acyl-carrier protein] reductase: fabG.
Step 27: (3R)-3-Hydroxypalmitoyl-[acyl-carrier protein] => trans-Hexadec-2-enoyl-[acp]. (3R)-3-Hydroxypalmitoyl-[acyl-carrier protein] <=> trans-Hexadec-2-enoyl-[acp] + H2O (R04544, EC 4.2.1.59). Catalysed by 3-hydroxyacyl-[acyl-carrier protein] dehydratase / trans-2-decenoyl-[acyl-carrier protein] isomerase: fabA; 3-hydroxyacyl-[acyl-carrier-protein] dehydratase: fabZ.
Step 28: trans-Hexadec-2-enoyl-[acp] => Hexadecanoyl-[acp]. Hexadecanoyl-[acp] + NAD+ <=> trans-Hexadec-2-enoyl-[acp] + NADH + H+ (R04969, EC 1.3.1.9). Catalysed by enoyl-[acyl-carrier protein] reductase I: fabI. Alternatively: Hexadecanoyl-[acp] + NADP+ <=> trans-Hexadec-2-enoyl-[acp] + NADPH + H+ (R04970, EC 1.3.1.10). Catalysed by enoyl-[acyl-carrier protein] reductase I: fabI.

## beta-Oxidation (module M00087, complete in this genome)
Step 1: Palmitoyl-CoA => trans-Hexadec-2-enoyl-CoA. Palmitoyl-CoA + FAD <=> trans-Hexadec-2-enoyl-CoA + FADH2 (R01279, EC 1.3.99.-). Catalysed by acyl-CoA dehydrogenase: fadE (ECO111_0243).
Step 2: trans-Hexadec-2-enoyl-CoA <=> (S)-3-Hydroxyhexadecanoyl-CoA. (S)-3-Hydroxyhexadecanoyl-CoA <=> trans-Hexadec-2-enoyl-CoA + H2O (R04738, EC 4.2.1.17). Catalysed by enoyl-CoA hydratase: paaF (ECO111_1787); 3-hydroxyacyl-CoA dehydrogenase / enoyl-CoA hydratase / 3-hydroxybutyryl-CoA epimerase: yfcX (ECO111_3088); 3-hydroxyacyl-CoA dehydrogenase / enoyl-CoA hydratase / 3-hydroxybutyryl-CoA epimerase / enoyl-CoA isomerase: fadB (ECO111_4672).
Step 3: (S)-3-Hydroxyhexadecanoyl-CoA <=> 3-Oxopalmitoyl-CoA. (S)-3-Hydroxyhexadecanoyl-CoA + NAD+ <=> 3-Oxopalmitoyl-CoA + NADH + H+ (R04737, EC 1.1.1.35). Catalysed by 3-hydroxyacyl-CoA dehydrogenase / enoyl-CoA hydratase / 3-hydroxybutyryl-CoA epimerase: yfcX; 3-hydroxyacyl-CoA dehydrogenase / enoyl-CoA hydratase / 3-hydroxybutyryl-CoA epimerase / enoyl-CoA isomerase: fadB.
Step 4: 3-Oxopalmitoyl-CoA <=> Tetradecanoyl-CoA + Acetyl-CoA. Tetradecanoyl-CoA + Acetyl-CoA <=> CoA + 3-Oxopalmitoyl-CoA (R03991, EC 2.3.1.16). Catalysed by acetyl-CoA acyltransferase: yfcY (ECO111_3089), fadA (ECO111_4671).
Step 5: Tetradecanoyl-CoA => trans-Tetradec-2-enoyl-CoA. Tetradecanoyl-CoA + FAD <=> trans-Tetradec-2-enoyl-CoA + FADH2 (R03990, EC 1.3.99.-). Catalysed by acyl-CoA dehydrogenase: fadE.
Step 6: trans-Tetradec-2-enoyl-CoA <=> (S)-3-Hydroxytetradecanoyl-CoA. (S)-3-Hydroxytetradecanoyl-CoA <=> trans-Tetradec-2-enoyl-CoA + H2O (R04740, EC 4.2.1.17). Catalysed by enoyl-CoA hydratase: paaF; 3-hydroxyacyl-CoA dehydrogenase / enoyl-CoA hydratase / 3-hydroxybutyryl-CoA epimerase: yfcX; 3-hydroxyacyl-CoA dehydrogenase / enoyl-CoA hydratase / 3-hydroxybutyryl-CoA epimerase / enoyl-CoA isomerase: fadB.
Step 7: (S)-3-Hydroxytetradecanoyl-CoA <=> 3-Oxotetradecanoyl-CoA. (S)-3-Hydroxytetradecanoyl-CoA + NAD+ <=> 3-Oxotetradecanoyl-CoA + NADH (R04739, EC 1.1.1.35). Catalysed by 3-hydroxyacyl-CoA dehydrogenase / enoyl-CoA hydratase / 3-hydroxybutyryl-CoA epimerase: yfcX; 3-hydroxyacyl-CoA dehydrogenase / enoyl-CoA hydratase / 3-hydroxybutyryl-CoA epimerase / enoyl-CoA isomerase: fadB.
Step 8: 3-Oxotetradecanoyl-CoA <=> Lauroyl-CoA + Acetyl-CoA. Lauroyl-CoA + Acetyl-CoA <=> CoA + 3-Oxotetradecanoyl-CoA (R03858, EC 2.3.1.16). Catalysed by acetyl-CoA acyltransferase: yfcY, fadA.
Step 9: Lauroyl-CoA => 2-trans-Dodecenoyl-CoA. Lauroyl-CoA + FAD <=> 2-trans-Dodecenoyl-CoA + FADH2 (R03857, EC 1.3.99.-). Catalysed by acyl-CoA dehydrogenase: fadE.
Step 10: 2-trans-Dodecenoyl-CoA <=> (S)-3-Hydroxydodecanoyl-CoA. (S)-3-Hydroxydodecanoyl-CoA <=> 2-trans-Dodecenoyl-CoA + H2O (R04170, EC 4.2.1.17). Catalysed by enoyl-CoA hydratase: paaF; 3-hydroxyacyl-CoA dehydrogenase / enoyl-CoA hydratase / 3-hydroxybutyryl-CoA epimerase: yfcX; 3-hydroxyacyl-CoA dehydrogenase / enoyl-CoA hydratase / 3-hydroxybutyryl-CoA epimerase / enoyl-CoA isomerase: fadB.
Step 11: (S)-3-Hydroxydodecanoyl-CoA <=> 3-Oxododecanoyl-CoA. (S)-3-Hydroxydodecanoyl-CoA + NAD+ <=> 3-Oxododecanoyl-CoA + NADH + H+ (R04741, EC 1.1.1.35). Catalysed by 3-hydroxyacyl-CoA dehydrogenase / enoyl-CoA hydratase / 3-hydroxybutyryl-CoA epimerase: yfcX; 3-hydroxyacyl-CoA dehydrogenase / enoyl-CoA hydratase / 3-hydroxybutyryl-CoA epimerase / enoyl-CoA isomerase: fadB.
Step 12: 3-Oxododecanoyl-CoA <=> Decanoyl-CoA + Acetyl-CoA. Decanoyl-CoA + Acetyl-CoA <=> CoA + 3-Oxododecanoyl-CoA (R04742, EC 2.3.1.16). Catalysed by acetyl-CoA acyltransferase: yfcY, fadA.
Step 13: Decanoyl-CoA => trans-Dec-2-enoyl-CoA. Decanoyl-CoA + FAD <=> trans-Dec-2-enoyl-CoA + FADH2 (R04754, EC 1.3.99.-). Catalysed by acyl-CoA dehydrogenase: fadE.
Step 14: trans-Dec-2-enoyl-CoA <=> (S)-Hydroxydecanoyl-CoA. (S)-Hydroxydecanoyl-CoA <=> trans-Dec-2-enoyl-CoA + H2O (R04744, EC 4.2.1.17). Catalysed by enoyl-CoA hydratase: paaF; 3-hydroxyacyl-CoA dehydrogenase / enoyl-CoA hydratase / 3-hydroxybutyryl-CoA epimerase: yfcX; 3-hydroxyacyl-CoA dehydrogenase / enoyl-CoA hydratase / 3-hydroxybutyryl-CoA epimerase / enoyl-CoA isomerase: fadB.
Step 15: (S)-Hydroxydecanoyl-CoA <=> 3-Oxodecanoyl-CoA. Reaction R04743. No gene is listed for this step.
Step 16: 3-Oxodecanoyl-CoA <=> Octanoyl-CoA + Acetyl-CoA. Octanoyl-CoA + Acetyl-CoA <=> CoA + 3-Oxodecanoyl-CoA (R03778, EC 2.3.1.16). Catalysed by acetyl-CoA acyltransferase: yfcY, fadA.
Step 17: Octanoyl-CoA => trans-Oct-2-enoyl-CoA. Octanoyl-CoA + FAD <=> trans-Oct-2-enoyl-CoA + FADH2 (R03777, EC 1.3.99.-). Catalysed by acyl-CoA dehydrogenase: fadE.
Step 18: trans-Oct-2-enoyl-CoA <=> (S)-3-Hydroxyoctanoyl-CoA. (S)-3-Hydroxyoctanoyl-CoA <=> trans-Oct-2-enoyl-CoA + H2O (R04746, EC 4.2.1.17). Catalysed by enoyl-CoA hydratase: paaF; 3-hydroxyacyl-CoA dehydrogenase / enoyl-CoA hydratase / 3-hydroxybutyryl-CoA epimerase: yfcX; 3-hydroxyacyl-CoA dehydrogenase / enoyl-CoA hydratase / 3-hydroxybutyryl-CoA epimerase / enoyl-CoA isomerase: fadB.
Step 19: (S)-3-Hydroxyoctanoyl-CoA <=> 3-Oxooctanoyl-CoA. (S)-3-Hydroxyoctanoyl-CoA + NAD+ <=> 3-Oxooctanoyl-CoA + NADH + H+ (R04745, EC 1.1.1.35). Catalysed by 3-hydroxyacyl-CoA dehydrogenase / enoyl-CoA hydratase / 3-hydroxybutyryl-CoA epimerase: yfcX; 3-hydroxyacyl-CoA dehydrogenase / enoyl-CoA hydratase / 3-hydroxybutyryl-CoA epimerase / enoyl-CoA isomerase: fadB.
Step 20: 3-Oxooctanoyl-CoA <=> Hexanoyl-CoA + Acetyl-CoA. Hexanoyl-CoA + Acetyl-CoA <=> CoA + 3-Oxooctanoyl-CoA (R04747, EC 2.3.1.16). Catalysed by acetyl-CoA acyltransferase: yfcY, fadA.
Step 21: Hexanoyl-CoA => trans-Hex-2-enoyl-CoA. Hexanoyl-CoA + FAD <=> trans-Hex-2-enoyl-CoA + FADH2 (R04751, EC 1.3.99.-). Catalysed by acyl-CoA dehydrogenase: fadE.
Step 22: trans-Hex-2-enoyl-CoA <=> (S)-Hydroxyhexanoyl-CoA. (S)-Hydroxyhexanoyl-CoA <=> trans-Hex-2-enoyl-CoA + H2O (R04749, EC 4.2.1.17). Catalysed by enoyl-CoA hydratase: paaF; 3-hydroxyacyl-CoA dehydrogenase / enoyl-CoA hydratase / 3-hydroxybutyryl-CoA epimerase: yfcX; 3-hydroxyacyl-CoA dehydrogenase / enoyl-CoA hydratase / 3-hydroxybutyryl-CoA epimerase / enoyl-CoA isomerase: fadB.
Step 23: (S)-Hydroxyhexanoyl-CoA <=> 3-Oxohexanoyl-CoA. (S)-Hydroxyhexanoyl-CoA + NAD+ <=> 3-Oxohexanoyl-CoA + NADH + H+ (R04748, EC 1.1.1.35). Catalysed by 3-hydroxyacyl-CoA dehydrogenase / enoyl-CoA hydratase / 3-hydroxybutyryl-CoA epimerase: yfcX; 3-hydroxyacyl-CoA dehydrogenase / enoyl-CoA hydratase / 3-hydroxybutyryl-CoA epimerase / enoyl-CoA isomerase: fadB.
Step 24: 3-Oxohexanoyl-CoA <=> Butanoyl-CoA + Acetyl-CoA. Acetyl-CoA + Butanoyl-CoA <=> CoA + 3-Oxohexanoyl-CoA (R01177, EC 2.3.1.16, 2.3.1.9). Catalysed by acetyl-CoA C-acetyltransferase: yqeF (ECO111_3573); acetyl-CoA acyltransferase: yfcY, fadA.
Step 25: Butanoyl-CoA <=> Crotonoyl-CoA. Butanoyl-CoA + FAD <=> FADH2 + Crotonoyl-CoA (R01175, EC 1.3.99.-). Catalysed by acyl-CoA dehydrogenase: fadE.
Step 26: Crotonoyl-CoA <=> (S)-3-Hydroxybutanoyl-CoA. (S)-3-Hydroxybutanoyl-CoA <=> Crotonoyl-CoA + H2O (R03026, EC 4.2.1.17). Catalysed by enoyl-CoA hydratase: paaF; 3-hydroxyacyl-CoA dehydrogenase / enoyl-CoA hydratase / 3-hydroxybutyryl-CoA epimerase: yfcX; 3-hydroxyacyl-CoA dehydrogenase / enoyl-CoA hydratase / 3-hydroxybutyryl-CoA epimerase / enoyl-CoA isomerase: fadB.
Step 27: (S)-3-Hydroxybutanoyl-CoA <=> Acetoacetyl-CoA. (S)-3-Hydroxybutanoyl-CoA + NAD+ <=> Acetoacetyl-CoA + NADH + H+ (R01975, EC 1.1.1.35). Catalysed by 3-hydroxyacyl-CoA dehydrogenase / enoyl-CoA hydratase / 3-hydroxybutyryl-CoA epimerase: yfcX; 3-hydroxyacyl-CoA dehydrogenase / enoyl-CoA hydratase / 3-hydroxybutyryl-CoA epimerase / enoyl-CoA isomerase: fadB.
Step 28: Acetoacetyl-CoA <=> Acetyl-CoA. 2 Acetyl-CoA <=> CoA + Acetoacetyl-CoA (R00238, EC 2.3.1.16, 2.3.1.9). Catalysed by acetyl-CoA C-acetyltransferase: yqeF; acetyl-CoA acyltransferase: yfcY, fadA.

## Fatty acid biosynthesis, initiation (module M00082, complete in this genome)
Step 1: Acetyl-CoA => Malonyl-CoA. ATP + Acetyl-CoA + HCO3- <=> ADP + Orthophosphate + Malonyl-CoA (R00742, EC 6.4.1.2). Catalysed by acetyl-CoA carboxylase, biotin carboxylase subunit: accC (ECO111_4075); acetyl-CoA carboxylase carboxyl transferase subunit alpha: accA (ECO111_0186); acetyl-CoA carboxylase carboxyl transferase subunit beta: accD (ECO111_3064); acetyl-CoA carboxylase biotin carboxyl carrier protein: accB (ECO111_4074).
Step 2: Malonyl-CoA => Malonyl-[acyl-carrier protein]. Malonyl-CoA + Acyl-carrier protein <=> CoA + Malonyl-[acyl-carrier protein] (R01626, EC 2.3.1.39). Catalysed by [acyl-carrier-protein] S-malonyltransferase: fabD (ECO111_1369).
Step 3: From the substrate of step 1: Acetyl-CoA => Acetyl-[acyl-carrier protein]. Reaction R01624. No gene is listed for this step.
Step 4: Acetyl-[acyl-carrier protein] + Malonyl-[acyl-carrier protein] => Acetoacetyl-[acp]. Reaction R04355 (fabB, fabF), as in step 1 of module M00083.
* Alternative to steps 3-4: Acetyl-CoA + Malonyl-[acyl-carrier protein] => Acetoacetyl-[acp]. Acetyl-CoA + Malonyl-[acyl-carrier protein] <=> Acetoacetyl-[acp] + CoA + CO2 (R10707, EC 2.3.1.180). Catalysed by 3-oxoacyl-[acyl-carrier-protein] synthase III: fabH (ECO111_1368).

## Further reactions
* Hexadecanoic acid => Palmitoyl-CoA. ATP + Hexadecanoic acid + CoA <=> AMP + Palmitoyl-CoA + Diphosphate (R01280, EC 6.2.1.3). Catalysed by long-chain-fatty-acid---CoA ligase: fadD (ECO111_2311).
* Hexadecanoyl-[acp] => 3-Oxostearoyl-[acp]. Hexadecanoyl-[acp] + Malonyl-[acyl-carrier protein] <=> 3-Oxostearoyl-[acp] + Acyl-carrier protein + CO2 (R07762, EC 2.3.1.179, 2.3.1.41). Catalysed by 3-oxoacyl-[acyl-carrier-protein] synthase I: fabB; 3-oxoacyl-[acyl-carrier-protein] synthase II: fabF.
* 3-Oxostearoyl-[acp] => (3R)-3-Hydroxyoctadecanoyl-[acyl-carrier protein]. 3-Oxostearoyl-[acp] + NADPH + H+ <=> (3R)-3-Hydroxyoctadecanoyl-[acyl-carrier protein] + NADP+ (R07763, EC 1.1.1.100). Catalysed by 3-oxoacyl-[acyl-carrier protein] reductase: fabG.
* (3R)-3-Hydroxyoctadecanoyl-[acyl-carrier protein] => (2E)-Octadecenoyl-[acp]. (3R)-3-Hydroxyoctadecanoyl-[acyl-carrier protein] <=> (2E)-Octadecenoyl-[acp] + H2O (R07764, EC 2.3.1.-, 4.2.1.-). Catalysed by 3-hydroxyacyl-[acyl-carrier-protein] dehydratase: fabZ.
* (2E)-Octadecenoyl-[acp] => Octadecanoyl-[acyl-carrier protein]. (2E)-Octadecenoyl-[acp] + NADH + H+ <=> Octadecanoyl-[acyl-carrier protein] + NAD+ (R07765, EC 1.3.1.9). Catalysed by enoyl-[acyl-carrier protein] reductase I: fabI.

## Modules complete in this genome
* beta-Oxidation, acyl-CoA synthesis (M00086)
* Fatty acid biosynthesis, initiation (M00082)
* Fatty acid biosynthesis, elongation (M00083)
* beta-Oxidation (M00087)
